One subsystem of KB18 (AGStecher/OMM12-Resource), a genome-scale metabolic model of Acutalibacter muris: 6 reactions and 5 genes.

1. meso-2,6-diaminoheptanedioate carboxy-lyase (L-lysine-forming), EC 4.1.1.20
   H+ + meso-2,6-Diaminopimelate -> CO2 + L-Lysine  (cytosol)
   Genes: QQR30062_1
   KEGG R00451; MetaNetX MNXR97141

2. ATP:L-aspartate 4-phosphotransferase, EC 2.7.2.4
   ATP + L-Aspartate <-> ADP + 4-Phospho-L-aspartate  (cytosol)
   Genes: QQR29611_1
   KEGG R00480; MetaNetX MNXR96085

3. L-Aspartate-4-semialdehyde:NADP+ oxidoreductase (phosphorylating), EC 1.2.1.11
   Phosphate + NADP + L-Aspartate4-semialdehyde <-> H+ + NADPH + 4-Phospho-L-aspartate  (cytosol)
   Genes: QQR30279_1
   KEGG R02291; MetaNetX MNXR96039

4. L-Aspartate-4-semialdehyde hydro-lyase (adding pyruvate and cyclizing), EC 4.3.3.7, 4.2.1.52
   Pyruvate + L-Aspartate4-semialdehyde -> H+ + H2O + (2S,4S)-4-Hydroxy-2,3,4,5-tetrahydrodipicolinate  (cytosol)
   Genes: QQR30280_1

5. 2,3,4,5-Tetrahydrodipicolinate:NAD+ oxidoreductase, EC 1.17.1.8, 1.3.1.26
   H+ + NADH + (2S,4S)-4-Hydroxy-2,3,4,5-tetrahydrodipicolinate -> H2O + NAD + tetrahydrodipicolinate  (cytosol)
   Genes: QQR30281_1

6. 2,3,4,5-Tetrahydrodipicolinate:NADP+ oxidoreductase, EC 1.17.1.8, 1.3.1.26
   H+ + NADPH + (2S,4S)-4-Hydroxy-2,3,4,5-tetrahydrodipicolinate -> H2O + NADP + tetrahydrodipicolinate  (cytosol)
   Genes: QQR30281_1

Subsystem: L-lysine biosynthesis III